One subsystem of AGORA2 Escherichia coli 180600, a genome-scale metabolic model of Escherichia coli 180600, version 2.01: 39 reactions and 37 genes.

1. R07384
   CMP + 2 H+ + Plasmenylethanolamine ⇌ 1-Alkenyl-2-acylglycerol + CDP-ethanolamine(1-)  (cytosol)
   Genes: WP_000964131.1 or EC180600_RS02270
   MetaNetX MNXR17268

2. Ethanolamine ammonia-lyase, EC 4.3.1.7
   Ethanolamine → Acetaldehyde + Ammonium  (cytosol)
   Genes: (WP_001392443.1 or EC180600_RS14705) or (WP_000372364.1 or EC180600_RS14700) or (WP_001740379.1 or EC180600_RS08015)
   Rhea 15316; KEGG R00749; MetaNetX MNXR97968

3. Ethanolamine phosphorylase, EC 4.99.1.-
   Ethanolamine + phosphate → (2-Aminoethyl)phosphonate + Hydrogen peroxide  (cytosol)
   Genes: EC180600_RS19915
   MetaNetX MNXR15609

4. glucosamine-1-phosphate N-acetyltransferase, EC 2.3.1.157
   Acetyl-CoA + D-Glucosamine 1-phosphate → N-Acetyl-D-glucosamine 1-phosphate + CoA + H+  (cytosol)
   Genes: 1116105.3.4337_5_4.peg
   MetaNetX MNXR2417

5. glutamine synthetase (uaaAgld), EC 6.3.1.2
   ATP + Ammonium + Undecaprenyl-diphospho-N-acetylmuramoyl-(N-acetylglucosamine)-L-alanyl-D-glutamyl-L-lysyl-D-alanyl-D-alanine → ADP + H+ + phosphate + Undecaprenyl-diphospho-N-acetylmuramoyl-(N-acetylglucosamine)-L-alanyl-D-glutaminyl-L-lysyl-D-alanyl-D-alanine  (cytosol)
   Genes: EC180600_RS22645
   MetaNetX MNXR83019

6. 3-hydroxybutyryl-CoA dehydrogenase, EC 1.1.1.157
   3-hydroxyadipyl-CoA + NAD+ → 2 H+ + NADH + 3-Oxoadipyl-CoA  (cytosol)

7. Hexadecanoyl(palmitoyl)-glycerol-3-phosphate O-acyltransferase
   Glycerol 3-phosphate + fa6coa,Iso-C16:0 CoA Isohexadecanoyl-CoA ⇌ 1-hexadecanoyl-sn-glycerol 3-phosphate + CoA  (cytosol)
   Genes: (EC180600_RS23640 or WP_001272796.1) or (EC180600_RS07805 and EC180600_RS18600)
   MetaNetX MNXR80496

8. phosphoglucosamine mutase, EC 5.4.2.10
   D-Glucosamine 1-phosphate ⇌ D-Glucosamine 6-phosphate  (cytosol)
   Genes: 1116105.3.3778_3.peg
   MetaNetX MNXR4183

9. Stearoyl-glycerol-3-phosphate O-acyltransferase
   Glycerol 3-phosphate + Stearoyl-CoA (n-C18:0CoA) → 1-octadecanoyl-sn-glycerol 3-phosphate + CoA  (cytosol)
   Genes: (WP_001272796.1 or EC180600_RS23640) or (EC180600_RS07805 and EC180600_RS18600)
   MetaNetX MNXR92341

10. Tetradecanoyl-CoA(myristoyl)-glycerol-3-phosphate O-acyltransferase
   Glycerol 3-phosphate + Tetradecanoyl-CoA (n-C14:0CoA) ⇌ 1-tetradecanoyl-sn-glycerol 3-phosphate + CoA  (cytosol)
   Genes: (EC180600_RS23640 or WP_001272796.1) or (EC180600_RS18600 and EC180600_RS07805)
   MetaNetX MNXR28660

11. dTDP-4-amino-4,6-dideoxy-D-glucose transaminase, EC 2.6.1.59
   dTDP-4-dehydro-6-deoxy-alpha-D-glucose(2-) + L-glutamate → 2-Oxoglutarate + dTDP-4-amino-4,6-dideoxy-D-galactose  (cytosol)
   Genes: EC180600_RS22255
   MetaNetX MNXR76035

12. dTDP-4-amino-4,6-dideoxy-D-glucose acetyltransferase, EC 2.3.1.210
   Acetyl-CoA + dTDP-4-amino-4,6-dideoxy-D-galactose → CoA + dTDP-4-acetamido-4,6-dideoxy-D-galactose + H+  (cytosol)
   Genes: EC180600_RS22250
   MetaNetX MNXR94268

13. DTDP-4-Dehydrorhamnose 3, 5-Epimerase, EC 5.1.3.13
   dTDP-4-dehydro-6-deoxy-alpha-D-glucose(2-) → dTDP-4-dehydro-6-deoxy-L-mannose(2-)  (cytosol)
   MetaNetX MNXR74752

14. myristoyl-lipoteichoic acid synthesis (n=24), linked, N-acetylglucosamine substituted, EC 2.7.8.-
   Myristoyllipoteichoic acid (n=24), linked, unsubstituted + 24 UDP-N-acetyl-alpha-D-glucosamine(2-) ⇌ 24 H+ + Myristoyllipoteichoic acid (n=24), linked, N-acetyl-D-glucosamine + 24 UDP  (cytosol)
   Genes: EC180600_RS22220
   MetaNetX MNXR67455

15. palmitoyl-lipoteichoic acid synthesis (n=24), linked, N-acetylglucosamine substituted, EC 2.7.8.-
   Palmitoyllipoteichoic acid (n=24), linked, unsubstituted + 24 UDP-N-acetyl-alpha-D-glucosamine(2-) ⇌ 24 H+ + Palmitoyllipoteichoic acid (n=24), linked, N-acetyl-D-glucosamine + 24 UDP  (cytosol)
   Genes: EC180600_RS22220
   MetaNetX MNXR67454

16. stearoyl-lipoteichoic acid synthesis (n=24), linked, N-acetylglucosamine substituted, EC 2.7.8.-
   Stearoyllipoteichoic acid (n=24), linked, unsubstituted + 24 UDP-N-acetyl-alpha-D-glucosamine(2-) ⇌ 24 H+ + Stearoyllipoteichoic acid (n=24), linked, N-acetyl-D-glucosamine + 24 UDP  (cytosol)
   Genes: EC180600_RS22220
   MetaNetX MNXR67456

17. anteisopentadecanoyl-lipoteichoic acid synthesis (n=24), linked, N-acetylglucosamine substituted, EC 2.7.8.-
   Anteisopentadecanoyllipoteichoic acid (n=24), linked, unsubstituted + 24 UDP-N-acetyl-alpha-D-glucosamine(2-) ⇌ Anteisopentadecanoyllipoteichoic acid (n=24), linked, N-acetyl-D-glucosamine + 24 H+ + 24 UDP  (cytosol)
   Genes: EC180600_RS22220
   MetaNetX MNXR67461

18. anteisoheptadecanoyl-lipoteichoic acid synthesis (n=24), linked, N-acetylglucosamine substituted, EC 2.7.8.-
   Anteisoheptadecanoyllipoteichoic acid (n=24), linked, unsubstituted + 24 UDP-N-acetyl-alpha-D-glucosamine(2-) ⇌ Anteisoheptadecanoyllipoteichoic acid (n=24), linked, N-acetyl-D-glucosamine + 24 H+ + 24 UDP  (cytosol)
   Genes: EC180600_RS22220
   MetaNetX MNXR67458

19. isotetradecanoyl-lipoteichoic acid synthesis (n=24), linked, N-acetylglucosamine substituted, EC 2.7.8.-
   Isotetradecanoyllipoteichoic acid (n=24), linked, unsubstituted + 24 UDP-N-acetyl-alpha-D-glucosamine(2-) ⇌ 24 H+ + Isotetradecanoyllipoteichoic acid (n=24), linked, N-acetyl-D-glucosamine + 24 UDP  (cytosol)
   Genes: EC180600_RS22220
   MetaNetX MNXR67459

20. isopentadecanoyl-lipoteichoic acid synthesis (n=24), linked, N-acetylglucosamine substituted, EC 2.7.8.-
   Isopentadecanoyllipoteichoic acid (n=24), linked, unsubstituted + 24 UDP-N-acetyl-alpha-D-glucosamine(2-) ⇌ 24 H+ + Isopentadecanoyllipoteichoic acid (n=24), linked, N-acetyl-D-glucosamine + 24 UDP  (cytosol)
   Genes: EC180600_RS22220
   MetaNetX MNXR67460

21. isohexadecanoyl-lipoteichoic acid synthesis (n=24), linked, N-acetylglucosamine substituted, EC 2.7.8.-
   Isohexadecanoyllipoteichoic acid (n=24), linked, unsubstituted + 24 UDP-N-acetyl-alpha-D-glucosamine(2-) ⇌ 24 H+ + Isohexadecanoyllipoteichoic acid (n=24), linked, N-acetyl-D-glucosamine + 24 UDP  (cytosol)
   Genes: EC180600_RS22220
   MetaNetX MNXR67462

22. isoheptadecanoyl-lipoteichoic acid synthesis (n=24), linked, N-acetylglucosamine substituted, EC 2.7.8.-
   Isoheptadecanoyllipoteichoic acid (n=24), linked, unsubstituted + 24 UDP-N-acetyl-alpha-D-glucosamine(2-) ⇌ 24 H+ + Isoheptadecanoyllipoteichoic acid (n=24), linked, N-acetyl-D-glucosamine + 24 UDP  (cytosol)
   Genes: EC180600_RS22220
   MetaNetX MNXR67457

23. UDP-N-acetylenolpyruvoylglucosamine reductase, EC 1.1.1.158
   H+ + NADPH + UDP-N-acetyl-3-O-(1-carboxyvinyl)-D-glucosamine → NADP+ + UDP-N-acetylmuramate  (cytosol)
   Genes: WP_001740853.1 or EC180600_RS23360
   MetaNetX MNXR55988

24. UDP-N-acetylmuramoyl-L-alanine synthetase, EC 6.3.2.8
   L-alanine + ATP + UDP-N-acetylmuramate → ADP + H+ + phosphate + UDP-N-acetylmuramoyl-L-alanine  (cytosol)
   Genes: EC180600_RS02290 or (WP_000044868.1 or WP_000919231.1)
   MetaNetX MNXR55986

25. UDP-N-acetylmuramoyl-L-alanyl-D-glutamate synthetase, EC 6.3.2.9
   ATP + D-Glutamate + UDP-N-acetylmuramoyl-L-alanine → ADP + H+ + phosphate + UDP-N-acetylmuramoyl-L-alanyl-D-glutamate  (cytosol)
   Genes: EC180600_RS02275
   MetaNetX MNXR5205

26. UDP-N-acetylmuramoyl-L-alanyl-D-glutamate:L-lysine ligase
   ATP + L-lysine + UDP-N-acetylmuramoyl-L-alanyl-D-glutamate ⇌ ADP + H+ + phosphate + UDP-N-acetylmuramoyl-L-alanyl-alpha-D-glutamyl-L-lysine  (cytosol)
   Genes: EC180600_RS17700 or WP_000192748.1

27. UDP-N-acetylmuramoyl-L-alanyl-D-glutamyl-meso-2,6-diaminopimelate synthetase, EC 6.3.2.13
   meso-2,6-Diaminoheptanedioate + ATP + UDP-N-acetylmuramoyl-L-alanyl-D-glutamate → ADP + H+ + phosphate + UDP-N-acetylmuramoyl-L-alanyl-D-gamma-glutamyl-meso-2,6-diaminopimelate  (cytosol)
   Genes: EC180600_RS02260
   MetaNetX MNXR5186

28. UDP-N-acetylmuramoyl-L-alanyl-D-glutamyl-meso-2,6-diaminopimeloyl-D-alanyl-D-alanine synthetase, EC 6.3.2.15
   D-Alanyl-D-alanine + ATP + UDP-N-acetylmuramoyl-L-alanyl-D-gamma-glutamyl-meso-2,6-diaminopimelate → ADP + H+ + phosphate + UDP-N-acetylmuramoyl-L-alanyl-D-glutamyl-meso-2,6-diaminopimeloyl-D-alanyl-D-alanine  (cytosol)
   MetaNetX MNXR5251

29. phospho-N-acetylmuramoyl-pentapeptide-transferase (meso-2,6-diaminopimelate), EC 2.7.8.13
   Undecaprenyl phosphate + UDP-N-acetylmuramoyl-L-alanyl-D-glutamyl-meso-2,6-diaminopimeloyl-D-alanyl-D-alanine → Undecaprenyl-diphospho-N-acetylmuramoyl-L-alanyl-D-glutamyl-meso-2,6-diaminopimeloyl-D-alanyl-D-alanine + UMP  (cytosol)
   Genes: EC180600_RS02270 or WP_000964131.1
   MetaNetX MNXR4101

30. UDP-N-acetylglucosamine-N-acetylmuramyl-(pentapeptide)pyrophosphoryl-undecaprenol N-acetylglucosamine transferase, EC 2.4.1.227
   UDP-N-acetyl-alpha-D-glucosamine(2-) + Undecaprenyl-diphospho-N-acetylmuramoyl-L-alanyl-D-glutamyl-meso-2,6-diaminopimeloyl-D-alanyl-D-alanine → H+ + Undecaprenyl-diphospho-N-acetylmuramoyl-(N-acetylglucosamine)-L-ala-D-glu-meso-2,6-diaminopimeloyl-D-ala-D-ala + UDP  (cytosol)
   Genes: EC180600_RS02285 or WP_001706883.1
   MetaNetX MNXR55985

31. glutamine synthetase (uaagmda), EC 6.3.1.2
   ATP + Ammonium + Undecaprenyl-diphospho-N-acetylmuramoyl-(N-acetylglucosamine)-L-ala-D-glu-meso-2,6-diaminopimeloyl-D-ala-D-ala → ADP + H+ + phosphate + Undecaprenyl-diphospho-N-acetylmuramoyl-(N-acetylglucosamine)-L-alanyl-D-glutaminyl-meso-2,6-diaminopimeloyl-D-alanyl-D-alanine  (cytosol)
   Genes: EC180600_RS22645
   MetaNetX MNXR83021

32. Peptidoglycan subunit synthesis
   Peptidoglycan polymer (n-1 subunits) + H+ + Undecaprenyl-diphospho-N-acetylmuramoyl-(N-acetylglucosamine)-L-ala-D-glu-meso-2,6-diaminopimeloyl-D-ala-D-ala → Peptidoglycan polymer (n subunits) + CO2 + Undecaprenyl diphosphate  (cytosol)
   Genes: EC180600_RS20050 or EC180600_RS02620
   MetaNetX MNXR67415

33. undecaprenyl-diphosphatase, EC 3.6.1.27
   H2O + Undecaprenyl diphosphate → H+ + phosphate + Undecaprenyl phosphate  (cytosol)
   Genes: WP_001324525.1 or WP_001740702.1 or EC180600_RS18590
   MetaNetX MNXR55989

34. UDP-N-acetylglucosamine:undecaprenylphosphate N-acetylglucosamine -1-phosphate transferase, EC 2.7.8.33
   UDP-N-acetyl-alpha-D-glucosamine(2-) + Undecaprenyl phosphate → UMP + Undecaprenyl diphospho N-acetyl-glucosamine  (cytosol)
   Genes: EC180600_RS22220
   MetaNetX MNXR81467

35. phospho-N-acetylmuramoyl-pentapeptide-transferase (gamma-glutamate), EC 2.7.8.13
   UDP-N-acetylmuramoyl-L-alanyl-gamma-D-glutamyl-L-lysyl-D-alanyl-D-alanine + Undecaprenyl phosphate → Undecaprenyl-diphospho-N-acetylmuramoyl-L-alanyl-gamma-D-glutamyl-L-lysyl-D-alanyl-D-alanine + UMP  (cytosol)
   Genes: EC180600_RS02270 or WP_000964131.1
   MetaNetX MNXR55822

36. UDP-N-acetylglucosamine-N-acetylmuramyl-(pentapeptide)pyrophosphoryl-undecaprenol N-acetylglucosamine transferase, EC 2.4.1.227
   Undecaprenyl-diphospho-N-acetylmuramoyl-L-alanyl-gamma-D-glutamyl-L-lysyl-D-alanyl-D-alanine + UDP-N-acetyl-alpha-D-glucosamine(2-) → H+ + Undecaprenyl-diphospho-N-acetylmuramoyl-(N-acetylglucosamine)-L-alanyl-gamma-D-glutamyl-L-lysyl-D-alanyl-D-alanine + UDP  (cytosol)
   Genes: EC180600_RS02285 or WP_001706883.1
   MetaNetX MNXR55984

37. glutamine synthetase (uaaGgla), EC 6.3.1.2
   ATP + Ammonium + Undecaprenyl-diphospho-N-acetylmuramoyl-(N-acetylglucosamine)-L-alanyl-gamma-D-glutamyl-L-lysyl-D-alanyl-D-alanine → ADP + H+ + phosphate + Undecaprenyl-diphospho-N-acetylmuramoyl-(N-acetylglucosamine)-L-alanyl-D-isoglutaminyl-L-lysyl-D-alanyl-D-alanine  (cytosol)
   Genes: EC180600_RS22645
   MetaNetX MNXR83020

38. Undecaprenyl diphosphate synthase, EC 2.5.1.31
   Farnesyl diphosphate + 8 Isopentenyl diphosphate → 8 Diphosphate + Undecaprenyl diphosphate  (cytosol)
   Genes: EC180600_RS02735
   MetaNetX MNXR55990

39. URFGTT, EC 2.1.1.-
   2-Octaprenyl-6-methoxy-1,4-benzoquinone + S-Adenosyl-L-methionine → 2-Octaprenyl-3-methyl-6-methoxy-1,4-benzoquinone + S-Adenosyl-L-homocysteine + H+  (cytosol)
   Genes: 1116105.3.4429_13.peg
   MetaNetX MNXR56039

Subsystem: Cell wall biosynthesis